GCF_964062635.1_Pediococcus_ethanolidurans_CIRM-BIA2669_protein_gapfilled_noO2_appliedMedium (Shinzen31/content): Phenylalanine metabolism
Organism: an organism or community that the file does not name
3 reactions and 5 genes.
The model file names no subsystems; reactions are grouped by the subsystem or pathway that their identifiers have in BiGG, VMH, KEGG or MetaCyc, so a group may be only a fragment of its pathway.

- (E)-8-methyl-6-nonenoate => 3 Malonyl-CoA + Isobutyryl-CoA in the cytosol. R09090, no gene assigned. MetaNetX MNXR112533.
- 2-Oxoglutarate + L-Phenylalanine <=> Phenylpyruvate + L-Glutamate in the cytosol. L-Phenylalanine:2-oxoglutarate aminotransferase (EC 2.6.1.1, 2.6.1.5, 2.6.1.57), encoded by WP_216753899.1 or WP_216762672.1.
- NAD + CoA + Acetaldehyde <=> NADH + Acetyl-CoA + H+ in the cytosol. acetaldehyde:NAD+ oxidoreductase (CoA-acetylating) (EC 1.2.1.10), encoded by WP_216753229.1 or WP_216762570.1 or WP_216753229.1 or WP_216754405.1.